Pathway: Ether lipid metabolism - Serratia sp. HRI
KEGG pathway serh00565
Organism: Serratia sp. HRI (Prokaryotes > Bacteria > Enterobacteria > Serratia)
Derived from the reference map by orthology, which does not show that the pathway is active here.
Only part of this genome's gene assignments is listed here.
Class: Metabolism > Lipid metabolism

Reactions:
O-1-Alk-1-enyl-2-acyl-sn-glycero-3-phosphoethanolamine => 1-(1-Alkenyl)-sn-glycero-3-phosphoethanolamine. O-1-Alk-1-enyl-2-acyl-sn-glycero-3-phosphoethanolamine + H2O <=> 1-(1-Alkenyl)-sn-glycero-3-phosphoethanolamine + Carboxylate (R07379, EC 3.1.1.4). Catalysed by phospholipase A1/A2: pldA (GF111_12005).
O-1-Alk-1-enyl-2-acyl-sn-glycero-3-phosphoethanolamine => 1-Alkenyl-2-acylglycerol. O-1-Alk-1-enyl-2-acyl-sn-glycero-3-phosphoethanolamine + H2O <=> 1-Alkenyl-2-acylglycerol + Ethanolamine phosphate (R07381, EC 3.1.4.3). Catalysed by phospholipase C: GF111_16425.
1-Radyl-2-acyl-sn-glycero-3-phosphocholine => 1-Organyl-2-lyso-sn-glycero-3-phosphocholine. 1-Radyl-2-acyl-sn-glycero-3-phosphocholine + H2O <=> 1-Organyl-2-lyso-sn-glycero-3-phosphocholine + Carboxylate (R07387, EC 3.1.1.4). Catalysed by phospholipase A1/A2: pldA.
